Pathway: Biosynthesis of cofactors - Virgibacillus sp. SK37 (part 1 of 2)
KEGG pathway vir01240
Organism: Virgibacillus sp. SK37 (Prokaryotes > Bacteria > Bacilli > Virgibacillus)
Projected from a reference pathway through KEGG orthologs, so not all of it need apply to this organism.
Class: Pathway map

Cobalamin biosynthesis, cobyrinate a,c-diamide => cobalamin (module M00122, complete in this genome)
(1) Cob(II)yrinate a,c diamide => Adenosyl cobyrinate a,c diamide. 2 ATP + 2 Cob(II)yrinate a,c diamide + [Reduced NADPH---hemoprotein reductase] <=> 2 Triphosphate + 2 Adenosyl cobyrinate a,c diamide + [Oxidized NADPH---hemoprotein reductase] (R12184, EC 2.5.1.17). Catalysed by cob(I)alamin adenosyltransferase: X953_06225.
(2) Adenosyl cobyrinate a,c diamide => Adenosyl cobyrinate hexaamide. Adenosyl cobyrinate a,c diamide + 4 L-Glutamine + 4 ATP + 4 H2O <=> Adenosyl cobyrinate hexaamide + 4 L-Glutamate + 4 Orthophosphate + 4 ADP (R05225, EC 6.3.5.10). Catalysed by adenosylcobyric acid synthase: X953_06205.
(3) Adenosyl cobyrinate hexaamide => Adenosyl cobinamide. ATP + Adenosyl cobyrinate hexaamide + (R)-1-Aminopropan-2-ol <=> ADP + Orthophosphate + Adenosyl cobinamide (R07302, EC 6.3.1.10). Catalysed by adenosylcobinamide-phosphate synthase: X953_06190.
(4) Adenosyl cobinamide => Adenosyl cobinamide phosphate. Adenosyl cobinamide + ATP <=> Adenosyl cobinamide phosphate + ADP (R05221, EC 2.7.1.156). Catalysed by adenosylcobinamide kinase / adenosylcobinamide-phosphate guanylyltransferase: X953_06200. Alternatively: Adenosyl cobinamide + GTP <=> Adenosyl cobinamide phosphate + GDP (R06558, EC 2.7.1.156). Catalysed by adenosylcobinamide kinase / adenosylcobinamide-phosphate guanylyltransferase: X953_06200.
  Alternative to steps 3-4: Adenosyl cobyrinate hexaamide => Adenosyl cobinamide phosphate. Adenosyl cobyrinate hexaamide + D-1-Aminopropan-2-ol O-phosphate + ATP <=> Adenosyl cobinamide phosphate + ADP + Orthophosphate (R06529, EC 6.3.1.10). Catalysed by adenosylcobinamide-phosphate synthase: X953_06190.
(5) Adenosyl cobinamide phosphate => Adenosine-GDP-cobinamide. Adenosyl cobinamide phosphate + GTP <=> Adenosine-GDP-cobinamide + Diphosphate (R05222, EC 2.7.7.62). Catalysed by adenosylcobinamide kinase / adenosylcobinamide-phosphate guanylyltransferase: X953_06200.
(6) New starting compound: Dimethylbenzimidazole => N1-(5-Phospho-alpha-D-ribosyl)-5,6-dimethylbenzimidazole. Nicotinate D-ribonucleotide + Dimethylbenzimidazole <=> Nicotinate + N1-(5-Phospho-alpha-D-ribosyl)-5,6-dimethylbenzimidazole + H+ (R04148, EC 2.4.2.21). Catalysed by nicotinate-nucleotide--dimethylbenzimidazole phosphoribosyltransferase: X953_07155.
(7) N1-(5-Phospho-alpha-D-ribosyl)-5,6-dimethylbenzimidazole => alpha-Ribazole. N1-(5-Phospho-alpha-D-ribosyl)-5,6-dimethylbenzimidazole + H2O <=> alpha-Ribazole + Orthophosphate (R04594, EC 3.1.3.73). Catalysed by alpha-ribazole phosphatase: X953_06215.
(8) Adenosine-GDP-cobinamide + alpha-Ribazole => Cobamide coenzyme. Cobamide coenzyme + GMP <=> Adenosine-GDP-cobinamide + alpha-Ribazole (R05223, EC 2.7.8.26). Catalysed by adenosylcobinamide-GDP ribazoletransferase: X953_06210.

Riboflavin biosynthesis, plants and bacteria, GTP => riboflavin/FMN/FAD (module M00125, complete in this genome)
(1) GTP => 2,5-Diamino-6-(5-phospho-D-ribosylamino)pyrimidin-4(3H)-one. GTP + 4 H2O <=> Formate + 2,5-Diamino-6-(5-phospho-D-ribosylamino)pyrimidin-4(3H)-one + 2 Orthophosphate (R00425, EC 3.5.4.25). Catalysed by 3,4-dihydroxy 2-butanone 4-phosphate synthase / GTP cyclohydrolase II: X953_07960.
(2) 2,5-Diamino-6-(5-phospho-D-ribosylamino)pyrimidin-4(3H)-one => 5-Amino-6-(5'-phosphoribosylamino)uracil. 2,5-Diamino-6-(5-phospho-D-ribosylamino)pyrimidin-4(3H)-one + H2O <=> 5-Amino-6-(5'-phosphoribosylamino)uracil + Ammonia (R03459, EC 3.5.4.26). Catalysed by diaminohydroxyphosphoribosylaminopyrimidine deaminase / 5-amino-6-(5-phosphoribosylamino)uracil reductase: X953_07950.
(3) 5-Amino-6-(5'-phosphoribosylamino)uracil => 5-Amino-6-(5'-phospho-D-ribitylamino)uracil. 5-Amino-6-(5'-phospho-D-ribitylamino)uracil + NADP+ <=> 5-Amino-6-(5'-phosphoribosylamino)uracil + NADPH + H+ (R03458, EC 1.1.1.193). Catalysed by diaminohydroxyphosphoribosylaminopyrimidine deaminase / 5-amino-6-(5-phosphoribosylamino)uracil reductase: X953_07950.
(4) 5-Amino-6-(5'-phospho-D-ribitylamino)uracil => 5-Amino-6-(1-D-ribitylamino)uracil. 5-Amino-6-(5'-phospho-D-ribitylamino)uracil + H2O <=> 5-Amino-6-(1-D-ribitylamino)uracil + Orthophosphate (R07280, EC 3.1.3.104). Catalysed by 5-amino-6-(5-phospho-D-ribitylamino)uracil phosphatase: X953_05425, X953_14260.
(5) New starting compound: D-Ribulose 5-phosphate => L-3,4-Dihydroxybutan-2-one 4-phosphate. D-Ribulose 5-phosphate <=> L-3,4-Dihydroxybutan-2-one 4-phosphate + Formate (R07281, EC 4.1.99.12). Catalysed by 3,4-dihydroxy 2-butanone 4-phosphate synthase / GTP cyclohydrolase II: X953_07960.
(6) 5-Amino-6-(1-D-ribitylamino)uracil + L-3,4-Dihydroxybutan-2-one 4-phosphate => 6,7-Dimethyl-8-(D-ribityl)lumazine. 5-Amino-6-(1-D-ribitylamino)uracil + L-3,4-Dihydroxybutan-2-one 4-phosphate <=> 6,7-Dimethyl-8-(D-ribityl)lumazine + 2 H2O + Orthophosphate (R04457, EC 2.5.1.78). Catalysed by 6,7-dimethyl-8-ribityllumazine synthase: ribH (X953_07965).
(7) 6,7-Dimethyl-8-(D-ribityl)lumazine => Riboflavin. 2 6,7-Dimethyl-8-(D-ribityl)lumazine <=> Riboflavin + 5-Amino-6-(1-D-ribitylamino)uracil (R00066, EC 2.5.1.9). Catalysed by riboflavin synthase: X953_07955.
(8) Riboflavin => FMN. ATP + Riboflavin <=> ADP + FMN (R00549, EC 2.7.1.26). Catalysed by riboflavin kinase / FMN adenylyltransferase: X953_11705.
(9) FMN => FAD. ATP + FMN <=> Diphosphate + FAD (R00161, EC 2.7.7.2). Catalysed by riboflavin kinase / FMN adenylyltransferase: X953_11705.

Menaquinone biosynthesis, chorismate (+ polyprenyl-PP) => menaquinol (module M00116, complete in this genome)
(1) Chorismate <=> Isochorismate (R01717, EC 5.4.4.2). Catalysed by menaquinone-specific isochorismate synthase: X953_13280.
(2) Isochorismate => 2-Succinyl-5-enolpyruvyl-6-hydroxy-3-cyclohexene-1-carboxylate. Isochorismate + 2-Oxoglutarate <=> 2-Succinyl-5-enolpyruvyl-6-hydroxy-3-cyclohexene-1-carboxylate + CO2 (R08165, EC 2.2.1.9). Catalysed by 2-succinyl-5-enolpyruvyl-6-hydroxy-3-cyclohexene-1-carboxylate synthase: X953_13275.
(3) 2-Succinyl-5-enolpyruvyl-6-hydroxy-3-cyclohexene-1-carboxylate => (1R,6R)-6-Hydroxy-2-succinylcyclohexa-2,4-diene-1-carboxylate. 2-Succinyl-5-enolpyruvyl-6-hydroxy-3-cyclohexene-1-carboxylate <=> (1R,6R)-6-Hydroxy-2-succinylcyclohexa-2,4-diene-1-carboxylate + Pyruvate (R08166, EC 4.2.99.20). Catalysed by 2-succinyl-6-hydroxy-2,4-cyclohexadiene-1-carboxylate synthase: X953_13270.
(4) (1R,6R)-6-Hydroxy-2-succinylcyclohexa-2,4-diene-1-carboxylate => 2-Succinylbenzoate. 2-Succinylbenzoate + H2O <=> (1R,6R)-6-Hydroxy-2-succinylcyclohexa-2,4-diene-1-carboxylate (R04031, EC 4.2.1.113). Catalysed by o-succinylbenzoate synthase: X953_15295, X953_16205.
(5) 2-Succinylbenzoate => 2-Succinylbenzoyl-CoA. ATP + 2-Succinylbenzoate + CoA <=> AMP + Diphosphate + 2-Succinylbenzoyl-CoA (R04030, EC 6.2.1.26). Catalysed by o-succinylbenzoate---CoA ligase: X953_13260.
(6) 2-Succinylbenzoyl-CoA => 1,4-Dihydroxy-2-naphthoyl-CoA. 2-Succinylbenzoyl-CoA <=> 1,4-Dihydroxy-2-naphthoyl-CoA + H2O (R07263, EC 4.1.3.36). Catalysed by naphthoate synthase: X953_13265.
(7) 1,4-Dihydroxy-2-naphthoyl-CoA => 1,4-Dihydroxy-2-naphthoate. 1,4-Dihydroxy-2-naphthoyl-CoA + H2O <=> 1,4-Dihydroxy-2-naphthoate + CoA (R07262, EC 3.1.2.28). Catalysed by 1,4-dihydroxy-2-naphthoyl-CoA hydrolase: X953_13290.
(8) 1,4-Dihydroxy-2-naphthoate + all-trans-Polyprenyl diphosphate => Demethylmenaquinol. all-trans-Polyprenyl diphosphate + 1,4-Dihydroxy-2-naphthoate <=> Demethylmenaquinol + Diphosphate + CO2 (R10757, EC 2.5.1.74). Catalysed by 1,4-dihydroxy-2-naphthoate polyprenyltransferase: X953_13285.
(9) Demethylmenaquinol => Menaquinol. Demethylmenaquinol + S-Adenosyl-L-methionine <=> Menaquinol + S-Adenosyl-L-homocysteine (R09736, EC 2.1.1.163). Catalysed by demethylmenaquinone methyltransferase / 2-methoxy-6-polyprenyl-1,4-benzoquinol methylase: X953_10855.

Heme biosynthesis, bacteria, glutamyl-tRNA => coproporphyrin III => heme (module M00926, complete in this genome)
(1) L-Glutamyl-tRNA(Glu) => (S)-4-Amino-5-oxopentanoate. L-Glutamyl-tRNA(Glu) + NADPH + H+ <=> (S)-4-Amino-5-oxopentanoate + tRNA(Glu) + NADP+ (R04109, EC 1.2.1.70). Catalysed by glutamyl-tRNA reductase: X953_09080.
(2) (S)-4-Amino-5-oxopentanoate => 5-Aminolevulinate. 5-Aminolevulinate <=> (S)-4-Amino-5-oxopentanoate (R02272, EC 5.4.3.8). Catalysed by glutamate-1-semialdehyde 2,1-aminomutase: X953_04060, X953_09105.
(3) 5-Aminolevulinate => Porphobilinogen. 2 5-Aminolevulinate <=> Porphobilinogen + 2 H2O (R00036, EC 4.2.1.24). Catalysed by porphobilinogen synthase: X953_09100.
(4) Porphobilinogen => Hydroxymethylbilane. 4 Porphobilinogen + H2O <=> Hydroxymethylbilane + 4 Ammonia (R00084, EC 2.5.1.61). Catalysed by hydroxymethylbilane synthase: X953_09090.
(5) Hydroxymethylbilane => Uroporphyrinogen III. Hydroxymethylbilane <=> Uroporphyrinogen III + H2O (R03165, EC 4.2.1.75). Catalysed by uroporphyrinogen-III synthase: X953_09095.
(6) Uroporphyrinogen III => Coproporphyrinogen III. Uroporphyrinogen III <=> Coproporphyrinogen III + 4 CO2 (R03197, EC 4.1.1.37). Catalysed by uroporphyrinogen decarboxylase: hemE (X953_05235).
(7) Coproporphyrinogen III => Coproporphyrin III. Coproporphyrinogen III + 3 Oxygen <=> Coproporphyrin III + 3 Hydrogen peroxide (R04178, EC 1.3.3.15). Catalysed by protoporphyrinogen/coproporphyrinogen III oxidase: X953_05245.
(8) Coproporphyrin III => Fe-coproporphyrin III. Fe-coproporphyrin III + 2 H+ <=> Coproporphyrin III + Fe2+ (R11329, EC 4.99.1.9). Catalysed by protoporphyrin/coproporphyrin ferrochelatase: X953_05240.
(9) Fe-coproporphyrin III => Heme. Fe-coproporphyrin III + 2 Hydrogen peroxide <=> Heme + 2 CO2 + 4 H2O (R11522, EC 1.3.98.5). Catalysed by hydrogen peroxide-dependent heme synthase: X953_17545.

Pyrimidine ribonucleotide biosynthesis, UMP => UDP/UTP,CDP/CTP (module M00052, complete in this genome)
(1) UMP <=> UDP. ATP + UMP <=> ADP + UDP (R00158, EC 2.7.4.22). Catalysed by uridylate kinase: pyrH (X953_11785).
(2) UDP <=> UTP. ATP + UDP <=> ADP + UTP (R00156, EC 2.7.4.6). Catalysed by nucleoside-diphosphate kinase: X953_10865.
(3) UTP => CTP. ATP + UTP + Ammonia <=> ADP + Orthophosphate + CTP (R00571, EC 6.3.4.2). Catalysed by CTP synthase: pyrG (X953_17430). Alternatively: ATP + UTP + L-Glutamine + H2O <=> ADP + Orthophosphate + CTP + L-Glutamate (R00573, EC 6.3.4.2). Catalysed by CTP synthase: pyrG.
(4) CTP <=> CDP. ATP + CDP <=> ADP + CTP (R00570, EC 2.7.4.6). Catalysed by nucleoside-diphosphate kinase: X953_10865.

Pantothenate biosynthesis, valine/L-aspartate => pantothenate (module M00119, complete in this genome)
(1) L-Valine <=> 3-Methyl-2-oxobutanoic acid. L-Valine + 2-Oxoglutarate <=> 3-Methyl-2-oxobutanoic acid + L-Glutamate (R01214, EC 2.6.1.42). Catalysed by branched-chain amino acid aminotransferase: X953_04610.
(2) 3-Methyl-2-oxobutanoic acid => 2-Dehydropantoate. 5,10-Methylenetetrahydrofolate + 3-Methyl-2-oxobutanoic acid + H2O <=> Tetrahydrofolate + 2-Dehydropantoate (R01226, EC 2.1.2.11). Catalysed by 3-methyl-2-oxobutanoate hydroxymethyltransferase: panB (X953_10990).
(3) 2-Dehydropantoate => (R)-Pantoate. (R)-Pantoate + NADP+ <=> 2-Dehydropantoate + NADPH + H+ (R02472, EC 1.1.1.169). Catalysed by 2-dehydropantoate 2-reductase: X953_02690, X953_12430.
(4) New starting compound: L-Aspartate => beta-Alanine. L-Aspartate <=> beta-Alanine + CO2 (R00489, EC 4.1.1.11). Catalysed by aspartate 1-decarboxylase: X953_11000.
(5) (R)-Pantoate + beta-Alanine => Pantothenate. ATP + (R)-Pantoate + beta-Alanine <=> AMP + Diphosphate + Pantothenate (R02473, EC 6.3.2.1). Catalysed by pantoate--beta-alanine ligase: X953_10995.

Coenzyme A biosynthesis, pantothenate => CoA (module M00120, complete in this genome)
(1) Pantothenate => D-4'-Phosphopantothenate. ATP + Pantothenate <=> ADP + D-4'-Phosphopantothenate (R03018, EC 2.7.1.33). Catalysed by type III pantothenate kinase: X953_00460.
(2) D-4'-Phosphopantothenate => (R)-4'-Phosphopantothenoyl-L-cysteine. CTP + D-4'-Phosphopantothenate + L-Cysteine <=> CMP + Diphosphate + (R)-4'-Phosphopantothenoyl-L-cysteine (R04231, EC 6.3.2.5). Catalysed by phosphopantothenoylcysteine decarboxylase / phosphopantothenate---cysteine ligase: X953_12210.
(3) (R)-4'-Phosphopantothenoyl-L-cysteine => Pantetheine 4'-phosphate. (R)-4'-Phosphopantothenoyl-L-cysteine <=> Pantetheine 4'-phosphate + CO2 (R03269, EC 4.1.1.36). Catalysed by phosphopantothenoylcysteine decarboxylase / phosphopantothenate---cysteine ligase: X953_12210.
(4) Pantetheine 4'-phosphate => Dephospho-CoA. ATP + Pantetheine 4'-phosphate <=> Diphosphate + Dephospho-CoA (R03035, EC 2.7.7.3). Catalysed by pantetheine-phosphate adenylyltransferase: X953_12475.
(5) Dephospho-CoA => CoA. ATP + Dephospho-CoA <=> ADP + CoA (R00130, EC 2.7.1.24). Catalysed by dephospho-CoA kinase: X953_08765.

Molybdenum cofactor biosynthesis, GTP => molybdenum cofactor (module M00880, complete in this genome)
(1) GTP => (8S)-3',8-Cyclo-7,8-dihydroguanosine 5'-triphosphate. GTP + S-Adenosyl-L-methionine + Reduced acceptor <=> (8S)-3',8-Cyclo-7,8-dihydroguanosine 5'-triphosphate + 5'-Deoxyadenosine + L-Methionine + Acceptor (R09394, EC 4.1.99.22). Catalysed by GTP 3',8-cyclase: X953_12855.
(2) (8S)-3',8-Cyclo-7,8-dihydroguanosine 5'-triphosphate => Precursor Z. (8S)-3',8-Cyclo-7,8-dihydroguanosine 5'-triphosphate + H2O <=> Precursor Z + Diphosphate (R11372, EC 4.6.1.17). Catalysed by cyclic pyranopterin monophosphate synthase: X953_03195.
(3) Precursor Z => Molybdopterin. Precursor Z + 2 Thiocarboxy-[sulfur-carrier protein] <=> Molybdopterin + 2 Sulfur-carrier protein (R09395, EC 2.8.1.12). Catalysed by molybdopterin synthase catalytic subunit: X953_05445.
(4) Molybdopterin => Adenylated molybdopterin. ATP + Molybdopterin <=> Diphosphate + Adenylated molybdopterin (R09726, EC 2.7.7.75). Catalysed by molybdopterin adenylyltransferase: X953_08545.
(5) Adenylated molybdopterin => Molybdoenzyme molybdenum cofactor. Adenylated molybdopterin + Molybdate <=> Molybdoenzyme molybdenum cofactor + AMP + H2O (R09735, EC 2.10.1.1). Catalysed by molybdopterin molybdotransferase: X953_12860.

Adenine ribonucleotide biosynthesis, IMP => ADP,ATP (module M00049, complete in this genome)
(1) IMP => N6-(1,2-Dicarboxyethyl)-AMP. GTP + IMP + L-Aspartate <=> GDP + Orthophosphate + N6-(1,2-Dicarboxyethyl)-AMP (R01135, EC 6.3.4.4). Catalysed by adenylosuccinate synthase: X953_19645.
(2) N6-(1,2-Dicarboxyethyl)-AMP => AMP. N6-(1,2-Dicarboxyethyl)-AMP <=> Fumarate + AMP (R01083, EC 4.3.2.2). Catalysed by adenylosuccinate lyase: X953_03515.
(3) AMP => ADP. ATP + AMP <=> 2 ADP (R00127, EC 2.7.4.3). Catalysed by adenylate kinase: X953_00785.
(4) ADP => ATP. ATP + NDP <=> ADP + Nucleoside triphosphate (R00331, EC 2.7.4.6). Catalysed by nucleoside-diphosphate kinase: X953_10865.

C1-unit interconversion, prokaryotes (module M00140, complete in this genome)
(1) Tetrahydrofolate => 5,10-Methylenetetrahydrofolate. 5,10-Methylenetetrahydrofolate + Glycine + H2O <=> Tetrahydrofolate + L-Serine (R00945, EC 2.1.2.1). Catalysed by glycine hydroxymethyltransferase: glyA (X953_17330).
(2) 5,10-Methylenetetrahydrofolate <=> 5,10-Methenyltetrahydrofolate. 5,10-Methylenetetrahydrofolate + NADP+ <=> 5,10-Methenyltetrahydrofolate + NADPH (R01220, EC 1.5.1.5). Catalysed by methylenetetrahydrofolate dehydrogenase (NADP+) / methenyltetrahydrofolate cyclohydrolase: X953_10350.
(3) 5,10-Methenyltetrahydrofolate <=> 10-Formyltetrahydrofolate. 5,10-Methenyltetrahydrofolate + H2O <=> 10-Formyltetrahydrofolate + H+ (R01655, EC 3.5.4.9). Catalysed by methylenetetrahydrofolate dehydrogenase (NADP+) / methenyltetrahydrofolate cyclohydrolase: X953_10350.
(4) 10-Formyltetrahydrofolate => Tetrahydrofolate. Tetrahydrofolate + Formate + ATP <=> ADP + Orthophosphate + 10-Formyltetrahydrofolate (R00943, EC 6.3.4.3). Catalysed by formate--tetrahydrofolate ligase: X953_11140.

Lipoic acid biosynthesis, animals and bacteria, octanoyl-ACP => dihydrolipoyl-H => dihydrolipoyl-E2 (module M00883, complete in this genome)
(1) Octanoyl-[acp] => [Glycine cleavage system H]-N6-octanoyl-L-lysine. Octanoyl-[acp] + Glycine cleavage system H <=> [Glycine cleavage system H]-N6-octanoyl-L-lysine + Acyl-carrier protein (R12428, EC 2.3.1.181). Catalysed by lipoyl(octanoyl) transferase: X953_02395.
(2) [Glycine cleavage system H]-N6-octanoyl-L-lysine => Dihydrolipoylprotein. [Glycine cleavage system H]-N6-octanoyl-L-lysine + [Fe-S] cluster scaffold protein carrying a [4Fe-4S]2+ cluster + 2 S-Adenosyl-L-methionine + 2 Reduced [2Fe-2S] ferredoxin + 8 H+ <=> Dihydrolipoylprotein + [Fe-S] cluster scaffold protein + 2 Hydrogen sulfide + 4 Fe2+ + 2 L-Methionine + 2 5'-Deoxyadenosine + 2 Oxidized [2Fe-2S] ferredoxin (R12424, EC 2.8.1.8). Catalysed by lipoyl synthase: X953_02390.
(3) Dihydrolipoylprotein => Enzyme N6-(dihydrolipoyl)lysine. Dihydrolipoylprotein + Lipoyl-carrier protein E2 <=> Glycine cleavage system H + Enzyme N6-(dihydrolipoyl)lysine (R12432, EC 2.3.1.204). Catalysed by lipoyl-[GcvH]:protein N-lipoyltransferase: X953_17535.

Heme biosynthesis, plants and bacteria, glutamate => heme (module M00121, partly present)
(1) L-Glutamate => L-Glutamyl-tRNA(Glu). tRNA(Glu) + L-Glutamate + ATP <=> L-Glutamyl-tRNA(Glu) + Diphosphate + AMP (R05578, EC 6.1.1.24). Catalysed by nondiscriminating glutamyl-tRNA synthetase: X953_00570.
(2) L-Glutamyl-tRNA(Glu) => (S)-4-Amino-5-oxopentanoate. Reaction R04109 (X953_09080), as in step 1 of module M00926.
(3) (S)-4-Amino-5-oxopentanoate => 5-Aminolevulinate. Reaction R02272 (X953_04060, X953_09105), as in step 2 of module M00926.
(4) 5-Aminolevulinate => Porphobilinogen. Reaction R00036 (X953_09100), as in step 3 of module M00926.
(5) Porphobilinogen => Hydroxymethylbilane. Reaction R00084 (X953_09090), as in step 4 of module M00926.
(6) Hydroxymethylbilane => Uroporphyrinogen III. Reaction R03165 (X953_09095), as in step 5 of module M00926.
(7) Uroporphyrinogen III => Coproporphyrinogen III. Reaction R03197 (hemE), as in step 6 of module M00926.
(8) Coproporphyrinogen III => Protoporphyrinogen IX. Reaction R03220 or R06895. No gene is listed for this step.
(9) Protoporphyrinogen IX => Protoporphyrin. Protoporphyrinogen IX + 3 Oxygen <=> Protoporphyrin + 3 Hydrogen peroxide (R03222, EC 1.3.3.4). Catalysed by protoporphyrinogen/coproporphyrinogen III oxidase: X953_05245.
(10) Protoporphyrin => Heme. Protoporphyrin + Fe2+ <=> Heme + 2 H+ (R00310, EC 4.98.1.1). Catalysed by protoporphyrin/coproporphyrin ferrochelatase: X953_05240.

Pimeloyl-ACP biosynthesis, BioC-BioH pathway, malonyl-ACP => pimeloyl-ACP (module M00572, partly present)
(1) Malonyl-[acyl-carrier protein] => Malonyl-[acp] methyl ester. Reaction R09543. No gene is listed for this step.
(2) Malonyl-[acp] methyl ester => 3-Ketoglutaryl-[acp] methyl ester. Malonyl-[acp] methyl ester + Malonyl-[acyl-carrier protein] <=> 3-Ketoglutaryl-[acp] methyl ester + CO2 + Acyl-carrier protein (R10115, EC 2.3.1.179). Catalysed by 3-oxoacyl-[acyl-carrier-protein] synthase II: X953_05505.
(3) 3-Ketoglutaryl-[acp] methyl ester => 3-Hydroxyglutaryl-[acp] methyl ester. 3-Ketoglutaryl-[acp] methyl ester + NADPH + H+ <=> 3-Hydroxyglutaryl-[acp] methyl ester + NADP+ (R10116, EC 1.1.1.100). Catalysed by 3-oxoacyl-[acyl-carrier protein] reductase: X953_02070, fabG (X953_11580), X953_12110, X953_15450, X953_15735, X953_19195.
(4) 3-Hydroxyglutaryl-[acp] methyl ester => Enoylglutaryl-[acp] methyl ester. 3-Hydroxyglutaryl-[acp] methyl ester <=> Enoylglutaryl-[acp] methyl ester + H2O (R10117, EC 4.2.1.59). Catalysed by 3-hydroxyacyl-[acyl-carrier-protein] dehydratase: X953_17145.
(5) Enoylglutaryl-[acp] methyl ester => Glutaryl-[acp] methyl ester. Enoylglutaryl-[acp] methyl ester + NADPH + H+ <=> Glutaryl-[acp] methyl ester + NADP+ (R10118, EC 1.3.1.10). Catalysed by enoyl-[acyl-carrier protein] reductase I: X953_01175.
